Ubiquinone and other terpenoid-quinone biosynthesis in Paenibacillus sp. IHB B 3084
Subsystem of 867076.0 (lanl/friendlyNets), a genome-scale metabolic model of Paenibacillus sp. IHB B 3084. It holds 16 reactions and 16 genes.
The model file names no subsystems; reactions are grouped by the subsystem or pathway that their identifiers have in BiGG, VMH, KEGG or MetaCyc, so a group may be only a fragment of its pathway.

1. L-Tyrosine:2-oxoglutarate aminotransferase, EC 2.6.1.1, 2.6.1.5, 2.6.1.57
   2-Oxoglutarate + L-Tyrosine ⇌ L-Glutamate + p-hydroxyphenylpyruvate  (cytosol)
   Genes: WP_134914380.1 or WP_223264087.1 or WP_134910373.1 or WP_134910283.1 or WP_134910670.1 or WP_223264088.1 or WP_134911257.1 or WP_134911835.1 or WP_134912901.1 or WP_134910535.1 or (WP_134913885.1 and WP_134913885.1)

2. futalosine ribohydrolase, EC 3.2.2.26
   Futalosine + H2O ⇌ Dehypoxanthine futalosine + HYXN  (cytosol)
   Genes: WP_134914565.1

3. dehypoxanthine futalosine:S-adenosyl-L-methionine oxidoreductase (cyclizing), EC 1.21.98.1, 1.21.99.2
   S-Adenosyl-L-methionine + Dehypoxanthine futalosine ⇌ Cyclic de-hypoxanthine futalosine + L-Methionine + H+ + 5'-Deoxyadenosine  (cytosol)
   Genes: WP_134910548.1

4. S-adenosyl-L-methionine:3-[(1-carboxyvinyl)-oxy]benzoate adenosyltransferase (bicarbonate-hydrolysing, 6-amino-6-deoxyfutalosine-forming), EC 2.5.1.120
   H2O + S-Adenosyl-L-methionine + 3-[(1-Carboxyethenyl)oxy]benzoic acid ⇌ 3-{3-[(2R,3S,4R,5R)-5-(6-amino-9H-purin-9-yl)-3,4-dihydroxytetrahydrofuran-2-yl]propanoyl}benzoate + L-Methionine + H+ + H2CO3  (cytosol)
   Genes: WP_134912829.1

5. R08588, EC 1.21.-.-
   Dehypoxanthine futalosine → 2 H+ + Cyclic de-hypoxanthine futalosine  (cytosol)

6. chorismate hydro-lyase (3-[(1-carboxyvinyl)oxy]benzoate-forming), EC 4.2.1.151
   Chorismate ⇌ 3-[(1-Carboxyethenyl)oxy]benzoic acid + H2O  (cytosol)
   Genes: WP_134913861.1

7. chorismate pyruvate-lyase (4-hydroxybenzoate-forming), EC 4.1.3.40
   Chorismate → 4-Hydroxybenzoate + Pyruvate  (cytosol)

8. all-trans-octaprenyl-diphosphate:4-hydroxybenzoate 3-octaprenyltransferase, EC 2.5.1.-, 2.5.1.39
   4-Hydroxybenzoate + Farnesylfarnesylgeraniol → 3-Octaprenyl-4-hydroxybenzoate + PPi + H+  (cytosol)

9. Chorismate hydroxymutase, EC 5.4.4.2, 5.4.99.6
   Chorismate → Isochorismate  (cytosol)

10. 2-succinyl-5-enolpyruvyl-6-hydroxy-3-cyclohexene-1-carboxylate synthase, EC 2.2.1.9
   2-Oxoglutarate + H+ + Isochorismate → CO2 + 2-Succinyl-5-enolpyruvyl-6-hydroxy-3-cyclohexene-1-carboxylate  (cytosol)

11. 2-succinyl-6-hydroxy-2,4-cyclohexadiene-1-carboxylate synthase, EC 4.2.99.20
   2-Succinyl-5-enolpyruvyl-6-hydroxy-3-cyclohexene-1-carboxylate → SHCHC + Pyruvate  (cytosol)

12. (1R,6R)-6-hydroxy-2-succinylcyclohexa-2,4-diene-1-carboxylate hydrolyase (2-succinylbenzoate-forming), EC 4.2.1.113
   SHCHC → H2O + Succinylbenzoate  (cytosol)

13. O-Succinylbenzoate:CoA ligase (AMP-forming), EC 6.2.1.26
   Succinylbenzoate + ATP + CoA → PPi + AMP + H+ + Succinylbenzoyl-CoA  (cytosol)

14. rxn03396, EC 1.14.13.-
   2-Octaprenyl-6-methoxyphenol + NADPH + O2 → H2O + NADP + H+ + 2-Octaprenyl-6-methoxy-1,4-benzoquinone  (cytosol)

15. rxn03397_c0, EC 2.1.1.201
   2-Octaprenyl-6-methoxy-1,4-benzoquinone + S-Adenosyl-L-methionine → 2-Octaprenyl-3-methyl-6-methoxy-1,4-benzoquinone + S-Adenosyl-homocysteine + H+  (cytosol)
   Genes: WP_134913855.1

16. 2-Octaprenyl-3-methyl-6-methoxy-1,4-benzoquinone ,NADPH2:oxygen oxidoreductase, EC 1.14.13.-
   NADPH + O2 + H+ + 2-Octaprenyl-3-methyl-6-methoxy-1,4-benzoquinone → 2-Octaprenyl-3-methyl-5-hydroxy-6-methoxy-1,4-benzoquinone + H2O + NADP  (cytosol)